One subsystem of EMBL GEMs Acutalibacter muris KB18, a genome-scale metabolic model of Acutalibacter muris KB18: 114 reactions and 32 genes.
The model file names no subsystems; reactions are grouped by the subsystem or pathway that their identifiers have in BiGG, VMH, KEGG or MetaCyc, so a group may be only a fragment of its pathway.

1. 3-oxoacyl-[acyl-carrier-protein] reductase (n-C4:0), EC 1.1.1.100
   Acetoacetyl-ACP + H+ + Nicotinamide adenine dinucleotide phosphate - reduced <=> (3R)-3-Hydroxyacyl-[acyl-carrier protein] + Nicotinamide adenine dinucleotide phosphate  (cytosol)
   Genes: WP_066541773.1

2. 3-hydroxyacyl-[acyl-carrier-protein] dehydratase (n-C4:0), EC 4.2.1.58
   (3R)-3-Hydroxyacyl-[acyl-carrier protein] => But-2-enoyl-[acyl-carrier protein] + H2O  (cytosol)
   Genes: WP_066537236.1

3. Enoyl-[acyl-carrier-protein] reductase (NADH) (n-C4:0), EC 2.3.1.-
   But-2-enoyl-[acyl-carrier protein] + H+ + Nicotinamide adenine dinucleotide - reduced => Butyryl-ACP (n-C4:0ACP) + Nicotinamide adenine dinucleotide  (cytosol)
   Genes: WP_066537225.1

4. 3-oxoacyl-[acyl-carrier-protein] synthase (n-C6:0), EC 2.3.1.86
   Butyryl-ACP (n-C4:0ACP) + H+ + Malonyl-[acyl-carrier protein] => 3-Oxohexanoyl-[acyl-carrier protein] + Acyl carrier protein + CO2  (cytosol)
   Genes: WP_066537222.1 or WP_066537231.1

5. 3-oxoacyl-[acyl-carrier-protein] reductase (n-C6:0), EC 2.3.1.86
   3-Oxohexanoyl-[acyl-carrier protein] + H+ + Nicotinamide adenine dinucleotide phosphate - reduced <=> (R)-3-Hydroxyhexanoyl-[acyl-carrier protein] + Nicotinamide adenine dinucleotide phosphate  (cytosol)
   Genes: WP_066541773.1

6. 3-hydroxyacyl-[acyl-carrier-protein] dehydratase (n-C6:0), EC 4.2.1.59
   (R)-3-Hydroxyhexanoyl-[acyl-carrier protein] => H2O + Trans-Hex-2-enoyl-[acyl-carrier protein]  (cytosol)
   Genes: WP_066537236.1

7. Enoyl-[acyl-carrier-protein] reductase (NADH) (n-C6:0), EC 2.3.1.-
   H+ + Nicotinamide adenine dinucleotide - reduced + Trans-Hex-2-enoyl-[acyl-carrier protein] => Hexanoyl-ACP (n-C6:0ACP) + Nicotinamide adenine dinucleotide  (cytosol)
   Genes: WP_066537225.1

8. 3-oxoacyl-[acyl-carrier-protein] synthase (n-C8:0), EC 2.3.1.86
   H+ + Hexanoyl-ACP (n-C6:0ACP) + Malonyl-[acyl-carrier protein] => 3-Oxooctanoyl-[acyl-carrier protein] + Acyl carrier protein + CO2  (cytosol)
   Genes: WP_066537222.1 or WP_066537231.1

9. 3-oxoacyl-[acyl-carrier-protein] reductase (n-C8:0), EC 2.3.1.86
   3-Oxooctanoyl-[acyl-carrier protein] + H+ + Nicotinamide adenine dinucleotide phosphate - reduced <=> (R)-3-Hydroxyoctanoyl-[acyl-carrier protein] + Nicotinamide adenine dinucleotide phosphate  (cytosol)
   Genes: WP_066541773.1

10. 3-hydroxyacyl-[acyl-carrier-protein] dehydratase (n-C8:0), EC 4.2.1.59
   (R)-3-Hydroxyoctanoyl-[acyl-carrier protein] => H2O + Trans-Oct-2-enoyl-[acyl-carrier protein]  (cytosol)
   Genes: WP_066537236.1

11. Enoyl-[acyl-carrier-protein] reductase (NADH) (n-C8:0), EC 2.3.1.-
   H+ + Nicotinamide adenine dinucleotide - reduced + Trans-Oct-2-enoyl-[acyl-carrier protein] => Nicotinamide adenine dinucleotide + Octanoyl-ACP (n-C8:0ACP)  (cytosol)
   Genes: WP_066537225.1

12. 3-oxoacyl-[acyl-carrier-protein] synthase (n-C10:0), EC 2.3.1.86
   H+ + Malonyl-[acyl-carrier protein] + Octanoyl-ACP (n-C8:0ACP) => 3-Oxodecanoyl-[acyl-carrier protein] + Acyl carrier protein + CO2  (cytosol)
   Genes: WP_066537222.1 or WP_066537231.1

13. 3-oxoacyl-[acyl-carrier-protein] reductase (n-C10:0), EC 2.3.1.86
   3-Oxodecanoyl-[acyl-carrier protein] + H+ + Nicotinamide adenine dinucleotide phosphate - reduced <=> (R)-3-Hydroxydecanoyl-[acyl-carrier protein] + Nicotinamide adenine dinucleotide phosphate  (cytosol)
   Genes: WP_066541773.1

14. 3-hydroxyacyl-[acyl-carrier-protein] dehydratase (n-C10:0), EC 4.2.1.59
   (R)-3-Hydroxydecanoyl-[acyl-carrier protein] => H2O + Trans-Dec-2-enoyl-[acyl-carrier protein]  (cytosol)
   Genes: WP_066537236.1

15. Enoyl-[acyl-carrier-protein] reductase (NADH) (n-C10:0), EC 2.3.1.-
   H+ + Nicotinamide adenine dinucleotide - reduced + Trans-Dec-2-enoyl-[acyl-carrier protein] => Decanoyl-ACP (n-C10:0ACP) + Nicotinamide adenine dinucleotide  (cytosol)
   Genes: WP_066537225.1

16. 3-oxoacyl-[acyl-carrier-protein] synthase (n-C12:0), EC 2.3.1.86
   Decanoyl-ACP (n-C10:0ACP) + H+ + Malonyl-[acyl-carrier protein] => 3-Oxododecanoyl-[acyl-carrier protein] + Acyl carrier protein + CO2  (cytosol)
   Genes: WP_066537222.1 or WP_066537231.1

17. 3-oxoacyl-[acyl-carrier-protein] reductase (n-C12:0), EC 2.3.1.86
   3-Oxododecanoyl-[acyl-carrier protein] + H+ + Nicotinamide adenine dinucleotide phosphate - reduced <=> (R)-3-Hydroxydodecanoyl-[acyl-carrier protein] + Nicotinamide adenine dinucleotide phosphate  (cytosol)
   Genes: WP_066541773.1

18. 3-hydroxyacyl-[acyl-carrier-protein] dehydratase (n-C12:0), EC 4.2.1.59
   (R)-3-Hydroxydodecanoyl-[acyl-carrier protein] => H2O + Trans-Dodec-2-enoyl-[acyl-carrier protein]  (cytosol)
   Genes: WP_066537236.1

19. Enoyl-[acyl-carrier-protein] reductase (NADH) (n-C12:0), EC 2.3.1.-
   H+ + Nicotinamide adenine dinucleotide - reduced + Trans-Dodec-2-enoyl-[acyl-carrier protein] => Dodecanoyl-ACP (n-C12:0ACP) + Nicotinamide adenine dinucleotide  (cytosol)
   Genes: WP_066537225.1

20. 3-oxoacyl-[acyl-carrier-protein] synthase (n-C14:0), EC 2.3.1.86
   Dodecanoyl-ACP (n-C12:0ACP) + H+ + Malonyl-[acyl-carrier protein] => 3-Oxotetradecanoyl-[acyl-carrier protein] + Acyl carrier protein + CO2  (cytosol)
   Genes: WP_066537222.1 or WP_066537231.1

21. 3-oxoacyl-[acyl-carrier-protein] reductase (n-C14:0), EC 2.3.1.86
   3-Oxotetradecanoyl-[acyl-carrier protein] + H+ + Nicotinamide adenine dinucleotide phosphate - reduced <=> (R)-3-Hydroxytetradecanoyl-[acyl-carrier protein] + Nicotinamide adenine dinucleotide phosphate  (cytosol)
   Genes: WP_066541773.1

22. 3-hydroxyacyl-[acyl-carrier-protein] dehydratase (n-C14:0), EC 4.2.1.59
   (R)-3-Hydroxytetradecanoyl-[acyl-carrier protein] => H2O + Trans-Tetradec-2-enoyl-[acyl-carrier protein]  (cytosol)
   Genes: WP_066537236.1

23. Enoyl-[acyl-carrier-protein] reductase (NADH) (n-C14:0), EC 2.3.1.-
   H+ + Nicotinamide adenine dinucleotide - reduced + Trans-Tetradec-2-enoyl-[acyl-carrier protein] => Myristoyl-ACP (n-C14:0ACP) + Nicotinamide adenine dinucleotide  (cytosol)
   Genes: WP_066537225.1

24. 3-oxoacyl-[acyl-carrier-protein] synthase (n-C16:0), EC 2.3.1.86
   H+ + Malonyl-[acyl-carrier protein] + Myristoyl-ACP (n-C14:0ACP) => 3-Oxohexadecanoyl-[acyl-carrier protein] + Acyl carrier protein + CO2  (cytosol)
   Genes: WP_066537222.1 or WP_066537231.1

25. 3-oxoacyl-[acyl-carrier-protein] reductase (n-C16:0), EC 2.3.1.86
   3-Oxohexadecanoyl-[acyl-carrier protein] + H+ + Nicotinamide adenine dinucleotide phosphate - reduced <=> R-3-hydroxypalmitoyl-[acyl-carrier protein] + Nicotinamide adenine dinucleotide phosphate  (cytosol)
   Genes: WP_066541773.1

26. 3-hydroxyacyl-[acyl-carrier-protein] dehydratase (n-C16:0), EC 4.2.1.59
   R-3-hydroxypalmitoyl-[acyl-carrier protein] => H2O + Trans-Hexadec-2-enoyl-[acyl-carrier protein]  (cytosol)
   Genes: WP_066537236.1

27. Enoyl-[acyl-carrier-protein] reductase (NADH) (n-C16:0), EC 1.3.1.9
   H+ + Nicotinamide adenine dinucleotide - reduced + Trans-Hexadec-2-enoyl-[acyl-carrier protein] => Nicotinamide adenine dinucleotide + Palmitoyl-ACP (n-C16:0ACP)  (cytosol)
   Genes: WP_066537225.1

28. 3-oxoacyl-[acyl-carrier-protein] synthase (n-C18:0), EC 2.3.1.41
   H+ + Malonyl-[acyl-carrier protein] + Palmitoyl-ACP (n-C16:0ACP) => 3-Oxooctadecanoyl-[acyl-carrier protein] + Acyl carrier protein + CO2  (cytosol)
   Genes: WP_066537222.1 or WP_066537231.1

29. 3-oxoacyl-[acyl-carrier-protein] reductase (n-C18:0), EC 1.1.1.100
   3-Oxooctadecanoyl-[acyl-carrier protein] + H+ + Nicotinamide adenine dinucleotide phosphate - reduced <=> (R)-3-Hydroxyoctadecanoyl-[acyl-carrier protein] + Nicotinamide adenine dinucleotide phosphate  (cytosol)
   Genes: WP_066541773.1

30. 3-hydroxyacyl-[acyl-carrier-protein] dehydratase (n-C18:0), EC 4.2.1.61
   (R)-3-Hydroxyoctadecanoyl-[acyl-carrier protein] => H2O + Trans-octadec-2-enoyl-[acyl-carrier protein]  (cytosol)
   Genes: WP_066537236.1

31. Enoyl-[acyl-carrier-protein] reductase (NADH) (n-C18:0), EC 1.3.1.9
   H+ + Nicotinamide adenine dinucleotide - reduced + Trans-octadec-2-enoyl-[acyl-carrier protein] => Nicotinamide adenine dinucleotide + Octadecanoyl-ACP (n-C18:0ACP)  (cytosol)
   Genes: WP_066537225.1

32. Acyl-[acyl-carrier-protein] synthetase (n-C14:0), EC 6.2.1.20
   Acyl carrier protein + ATP + Tetradecanoate (n-C14:0) => AMP + Myristoyl-ACP (n-C14:0ACP) + Diphosphate  (cytosol)

33. Acyl-[acyl-carrier-protein] synthetase  (n-C14:1), EC 6.2.1.20
   Acyl carrier protein + ATP + Tetradecenoate (n-C14:1) => AMP + Diphosphate + Cis-tetradec-7-enoyl-[acyl-carrier protein] (n-C14:1)  (cytosol)

34. 3-oxoacyl-[acyl-carrier-protein] synthase (n-C16:1), EC 2.3.1.41
   H+ + Malonyl-[acyl-carrier protein] + Cis-tetradec-7-enoyl-[acyl-carrier protein] (n-C14:1) => 3-oxo-cis-palm-9-eoyl-[acyl-carrier protein] + Acyl carrier protein + CO2  (cytosol)
   Genes: WP_066537222.1 or WP_066537231.1

35. 3-oxoacyl-[acyl-carrier-protein] reductase (n-C16:1), EC 1.1.1.100
   3-oxo-cis-palm-9-eoyl-[acyl-carrier protein] + H+ + Nicotinamide adenine dinucleotide phosphate - reduced => (R)-3-hydroxy-cis-palm-9-eoyl-[acyl-carrier protein] + Nicotinamide adenine dinucleotide phosphate  (cytosol)
   Genes: WP_066541773.1

36. 3-hydroxyacyl-[acyl-carrier-protein] dehydratase (n-C16:1), EC 4.2.1.61
   (R)-3-hydroxy-cis-palm-9-eoyl-[acyl-carrier protein] => H2O + Trans-3-cis-9-palmitoleoyl-[acyl-carrier protein]  (cytosol)
   Genes: WP_066537236.1

37. Enoyl-[acyl-carrier-protein] reductase (NADH) (n-C16:1), EC 1.3.1.9
   H+ + Nicotinamide adenine dinucleotide - reduced + Trans-3-cis-9-palmitoleoyl-[acyl-carrier protein] => Cis-hexadec-9-enoyl-[acyl-carrier protein] (n-C16:1) + Nicotinamide adenine dinucleotide  (cytosol)
   Genes: WP_066537225.1

38. 3-oxoacyl-[acyl-carrier-protein] synthase (n-C18:1), EC 2.3.1.179
   H+ + Cis-hexadec-9-enoyl-[acyl-carrier protein] (n-C16:1) + Malonyl-[acyl-carrier protein] => 3-oxo-cis-vacc-11-enoyl-[acyl-carrier protein] + Acyl carrier protein + CO2  (cytosol)
   Genes: WP_066537222.1 or WP_066537231.1

39. 3-oxoacyl-[acyl-carrier-protein] reductase (n-C18:1), EC 1.1.1.100
   3-oxo-cis-vacc-11-enoyl-[acyl-carrier protein] + H+ + Nicotinamide adenine dinucleotide phosphate - reduced => (R)-3-hydroxy-cis-vacc-11-enoyl-[acyl-carrier protein] + Nicotinamide adenine dinucleotide phosphate  (cytosol)
   Genes: WP_066541773.1

40. 3-hydroxyacyl-[acyl-carrier-protein] dehydratase (n-C18:1), EC 4.2.1.61
   (R)-3-hydroxy-cis-vacc-11-enoyl-[acyl-carrier protein] => H2O + Trans-3-cis-11-vacceoyl-[acyl-carrier protein]  (cytosol)
   Genes: WP_066537236.1

41. Enoyl-[acyl-carrier-protein] reductase (NADH) (n-C18:1), EC 1.3.1.9
   H+ + Nicotinamide adenine dinucleotide - reduced + Trans-3-cis-11-vacceoyl-[acyl-carrier protein] => Nicotinamide adenine dinucleotide + Cis-octadec-11-enoyl-[acyl-carrier protein] (n-C18:1)  (cytosol)
   Genes: WP_066537225.1

42. Acyl-[acyl-carrier-protein] synthetase  (n-C16:0), EC 6.2.1.20
   Acyl carrier protein + ATP + Hexadecanoate (n-C16:0) => AMP + Palmitoyl-ACP (n-C16:0ACP) + Diphosphate  (cytosol)

43. Acyl-[acyl-carrier-protein] synthetase  (n-C16:1)
   Acyl carrier protein + ATP + Hexadecenoate (n-C16:1) => AMP + Cis-hexadec-9-enoyl-[acyl-carrier protein] (n-C16:1) + Diphosphate  (cytosol)

44. Acyl-[acyl-carrier-protein] synthetase  (n-C18:0), EC 6.2.1.20
   Acyl carrier protein + ATP + Octadecanoate (n-C18:0) => AMP + Octadecanoyl-ACP (n-C18:0ACP) + Diphosphate  (cytosol)

45. Acyl-[acyl-carrier-protein] synthetase  (n-C12:0), EC 6.2.1.
   Acyl carrier protein + ATP + Dodecanoate (n-C12:0) => AMP + Dodecanoyl-ACP (n-C12:0ACP) + Diphosphate  (cytosol)

46. Acyl-[acyl-carrier-protein] synthetase  (n-C10:0), EC 6.2.1.20
   Acyl carrier protein + ATP + Decanoate (n-C10:0) => AMP + Decanoyl-ACP (n-C10:0ACP) + Diphosphate  (cytosol)

47. Acyl-[acyl-carrier-protein] synthetase  (n-C8:0), EC 6.2.1.
   Acyl carrier protein + ATP + Octanoate (n-C8:0) => AMP + Octanoyl-ACP (n-C8:0ACP) + Diphosphate  (cytosol)

48. Trans-2-decenoyl-ACP isomerase
   Trans-Dec-2-enoyl-[acyl-carrier protein] <=> Cis-dec-3-enoyl-[acyl-carrier protein] (n-C10:1)  (cytosol)

49. 3-oxoacyl-[acyl-carrier-protein] synthase (n-C12:1), EC 2.3.1.41
   Cis-dec-3-enoyl-[acyl-carrier protein] (n-C10:1) + H+ + Malonyl-[acyl-carrier protein] => 3-oxo-cis-dodec-5-enoyl-[acyl-carrier protein] + Acyl carrier protein + CO2  (cytosol)
   Genes: WP_066537222.1 or WP_066537231.1

50. 3-oxoacyl-[acyl-carrier-protein] reductase (n-C12:1), EC 1.1.1.100
   3-oxo-cis-dodec-5-enoyl-[acyl-carrier protein] + H+ + Nicotinamide adenine dinucleotide phosphate - reduced => (R)-3-hydroxy-cis-dodec-5-enoyl-[acyl-carrier protein] + Nicotinamide adenine dinucleotide phosphate  (cytosol)
   Genes: WP_066541773.1

51. 3-hydroxyacyl-[acyl-carrier-protein] dehydratase (n-C12:1), EC 4.2.1.61
   (R)-3-hydroxy-cis-dodec-5-enoyl-[acyl-carrier protein] => H2O + Trans-3-cis-5-dodecenoyl-[acyl-carrier protein]  (cytosol)
   Genes: WP_066537236.1

52. Enoyl-[acyl-carrier-protein] reductase (NADH) (n-C12:1), EC 1.3.1.9
   H+ + Nicotinamide adenine dinucleotide - reduced + Trans-3-cis-5-dodecenoyl-[acyl-carrier protein] => Cis-dodec-5-enoyl-[acyl-carrier protein] (n-C12:1) + Nicotinamide adenine dinucleotide  (cytosol)
   Genes: WP_066537225.1

53. 3-oxoacyl-[acyl-carrier-protein] synthase (n-C14:1), EC 2.3.1.41
   Cis-dodec-5-enoyl-[acyl-carrier protein] (n-C12:1) + H+ + Malonyl-[acyl-carrier protein] => 3-oxo-cis-myristol-7-eoyl-[acyl-carrier protein] + Acyl carrier protein + CO2  (cytosol)
   Genes: WP_066537222.1 or WP_066537231.1

54. 3-oxoacyl-[acyl-carrier-protein] reductase (n-C14:1), EC 1.1.1.100
   3-oxo-cis-myristol-7-eoyl-[acyl-carrier protein] + H+ + Nicotinamide adenine dinucleotide phosphate - reduced => (R)-3-hydroxy-cis-myristol-7-eoyl-[acyl-carrier protein] + Nicotinamide adenine dinucleotide phosphate  (cytosol)
   Genes: WP_066541773.1

55. 3-hydroxyacyl-[acyl-carrier-protein] dehydratase (n-C14:1), EC 4.2.1.61
   (R)-3-hydroxy-cis-myristol-7-eoyl-[acyl-carrier protein] => H2O + Trans-3-cis-7-myristoleoyl-[acyl-carrier protein]  (cytosol)
   Genes: WP_066537236.1

56. Enoyl-[acyl-carrier-protein] reductase (NADH) (n-C14:1), EC 1.3.1.9
   H+ + Nicotinamide adenine dinucleotide - reduced + Trans-3-cis-7-myristoleoyl-[acyl-carrier protein] => Nicotinamide adenine dinucleotide + Cis-tetradec-7-enoyl-[acyl-carrier protein] (n-C14:1)  (cytosol)
   Genes: WP_066537225.1

57. D-alanine-D-alanine ligase (reversible), EC 6.3.2.4
   2 D-Alanine + ATP <=> ADP + D-Alanyl-D-alanine + H+ + Phosphate  (cytosol)
   Genes: WP_066539438.1

58. UDP-N-acetylmuramoyl-L-alanyl-D-glutamyl-meso-2,6-diaminopimeloyl-D-alanyl-D-alanine synthetase, EC 6.3.2.10
   D-Alanyl-D-alanine + ATP + UDP-N-acetylmuramoyl-L-alanyl-D-gamma-glutamyl-meso-2,6-diaminopimelate => ADP + H+ + Phosphate + UDP-N-acetylmuramoyl-L-alanyl-D-glutamyl-meso-2,6-diaminopimeloyl-D-alanyl-D-alanine  (cytosol)
   Genes: WP_066536410.1

59. Phospho-N-acetylmuramoyl-pentapeptide-transferase (meso-2,6-diaminopimelate), EC 2.7.8.13
   Undecaprenyl phosphate + UDP-N-acetylmuramoyl-L-alanyl-D-glutamyl-meso-2,6-diaminopimeloyl-D-alanyl-D-alanine => Undecaprenyl-diphospho-N-acetylmuramoyl-L-alanyl-D-glutamyl-meso-2,6-diaminopimeloyl-D-alanyl-D-alanine + UMP  (cytosol)
   Genes: WP_066539547.1

60. UDP-N-acetylglucosamine-N-acetylmuramyl-(pentapeptide)pyrophosphoryl-undecaprenol N-acetylglucosamine transferase, EC 2.4.1.227
   UDP-N-acetyl-D-glucosamine + Undecaprenyl-diphospho-N-acetylmuramoyl-L-alanyl-D-glutamyl-meso-2,6-diaminopimeloyl-D-alanyl-D-alanine => H+ + Undecaprenyl-diphospho-N-acetylmuramoyl-(N-acetylglucosamine)-L-ala-D-glu-meso-2,6-diaminopimeloyl-D-ala-D-ala + UDP  (cytosol)
   Genes: WP_066536589.1 or WP_066539548.1

61. Ethanolamine ammonia-lyase, EC 4.3.1.7
   Ethanolamine => Acetaldehyde + Ammonium  (cytosol)

62. Fatty-acid-CoA ligase (decanoate transport via vectoral Co-A coupling)
   ATP [cytosol] + Coenzyme A [cytosol] + Decanoate (n-C10:0) [periplasm] + H+ [periplasm] => AMP [cytosol] + Decanoyl-CoA (n-C10:0CoA) [cytosol] + H+ [cytosol] + Diphosphate [cytosol]
   Genes: WP_066535395.1

63. Fatty-acid-CoA thioesterase (decanoate), EC 3.1.2.2
   Decanoyl-CoA (n-C10:0CoA) + H2O => Coenzyme A + Decanoate (n-C10:0) + H+  (cytosol)

64. Fatty-acid-CoA ligase (dodecanoate transport via vectoral Co-A coupling)
   ATP [cytosol] + Coenzyme A [cytosol] + Dodecanoate (n-C12:0) [periplasm] + H+ [periplasm] => AMP [cytosol] + Dodecanoyl-CoA (n-C12:0CoA) [cytosol] + H+ [cytosol] + Diphosphate [cytosol]
   Genes: WP_066535395.1

65. Fatty-acid-CoA thioesterase (dodecanoate), EC 3.1.2.2
   Dodecanoyl-CoA (n-C12:0CoA) + H2O => Coenzyme A + Dodecanoate (n-C12:0) + H+  (cytosol)

66. Fatty-acid-CoA ligase (tetradecanoate transport via vectoral Co-A coupling)
   ATP [cytosol] + Coenzyme A [cytosol] + H+ [periplasm] + Tetradecanoate (n-C14:0) [periplasm] => AMP [cytosol] + H+ [cytosol] + Diphosphate [cytosol] + Tetradecanoyl-CoA (n-C14:0CoA) [cytosol]
   Genes: WP_066535395.1

67. Fatty-acid-CoA thioesterase (tetradecanoate), EC 3.1.2.2
   H2O + Tetradecanoyl-CoA (n-C14:0CoA) => Coenzyme A + H+ + Tetradecanoate (n-C14:0)  (cytosol)

68. Fatty-acid-CoA ligase (tetradecenoate transport via vectoral Co-A coupling)
   ATP [cytosol] + Coenzyme A [cytosol] + H+ [periplasm] + Tetradecenoate (n-C14:1) [periplasm] => AMP [cytosol] + H+ [cytosol] + Diphosphate [cytosol] + Tetradecenoyl-CoA (n-C14:1CoA) [cytosol]
   Genes: WP_066535395.1

69. Fatty-acid-CoA thioesterase (tetradecenoate)
   H2O + Tetradecenoyl-CoA (n-C14:1CoA) => Coenzyme A + H+ + Tetradecenoate (n-C14:1)  (cytosol)

70. Fatty-acid-CoA ligase (hexadecanoate transport via vectoral Co-A coupling)
   ATP [cytosol] + Coenzyme A [cytosol] + H+ [periplasm] + Hexadecanoate (n-C16:0) [periplasm] => AMP [cytosol] + H+ [cytosol] + Palmitoyl-CoA (n-C16:0CoA) [cytosol] + Diphosphate [cytosol]
   Genes: WP_066535395.1

71. Fatty-acid-CoA thioesterase (hexadecanoate), EC 3.1.2.22
   H2O + Palmitoyl-CoA (n-C16:0CoA) => Coenzyme A + H+ + Hexadecanoate (n-C16:0)  (cytosol)

72. Fatty-acid-CoA ligase (hexadecenoate transport via vectoral Co-A coupling)
   ATP [cytosol] + Coenzyme A [cytosol] + H+ [periplasm] + Hexadecenoate (n-C16:1) [periplasm] => AMP [cytosol] + H+ [cytosol] + Hexadecenoyl-CoA (n-C16:1CoA) [cytosol] + Diphosphate [cytosol]
   Genes: WP_066535395.1

73. Fatty-acid-CoA thioesterase (hexadecenoate)
   H2O + Hexadecenoyl-CoA (n-C16:1CoA) => Coenzyme A + H+ + Hexadecenoate (n-C16:1)  (cytosol)

74. Fatty-acid-CoA ligase (octadecanoate transport via vectoral Co-A coupling)
   ATP [cytosol] + Coenzyme A [cytosol] + H+ [periplasm] + Octadecanoate (n-C18:0) [periplasm] => AMP [cytosol] + H+ [cytosol] + Diphosphate [cytosol] + Stearoyl-CoA (n-C18:0CoA) [cytosol]
   Genes: WP_066535395.1

75. Fatty-acid-CoA ligase (octadecenoate transport via vectoral Co-A coupling)
   ATP [cytosol] + Coenzyme A [cytosol] + H+ [periplasm] + Octadecenoate (n-C18:1) [periplasm] => AMP [cytosol] + H+ [cytosol] + Octadecenoyl-CoA (n-C18:1CoA) [cytosol] + Diphosphate [cytosol]
   Genes: WP_066535395.1

76. Fatty-acid-CoA thioesterase (octadecenoate)
   H2O + Octadecenoyl-CoA (n-C18:1CoA) => Coenzyme A + H+ + Octadecenoate (n-C18:1)  (cytosol)

77. Fatty-acid-CoA ligase (hexanoate transport via vectoral Co-A coupling)
   ATP [cytosol] + Coenzyme A [cytosol] + H+ [periplasm] + Hexanoate (n-C6:0) [periplasm] => AMP [cytosol] + H+ [cytosol] + Hexanoyl-CoA (n-C6:0CoA) [cytosol] + Diphosphate [cytosol]
   Genes: WP_066535395.1

78. Fatty-acid-CoA thioesterase (hexanoate)
   H2O + Hexanoyl-CoA (n-C6:0CoA) => Coenzyme A + H+ + Hexanoate (n-C6:0)  (cytosol)

79. Fatty-acid-CoA ligase (octanoate transport via vectoral Co-A coupling)
   ATP [cytosol] + Coenzyme A [cytosol] + H+ [periplasm] + Octanoate (n-C8:0) [periplasm] => AMP [cytosol] + H+ [cytosol] + Octanoyl-CoA (n-C8:0CoA) [cytosol] + Diphosphate [cytosol]
   Genes: WP_066535395.1

80. Fatty-acid-CoA thioesterase (octanoate)
   H2O + Octanoyl-CoA (n-C8:0CoA) => Coenzyme A + H+ + Octanoate (n-C8:0)  (cytosol)

81. Glucosamine-1-phosphate N-acetyltransferase, EC 2.3.1.157
   Acetyl-CoA + D-Glucosamine 1-phosphate => N-Acetyl-D-glucosamine 1-phosphate + Coenzyme A + H+  (cytosol)
   Genes: WP_066536059.1

82. UDP-N-acetylglucosamine diphosphorylase, EC 2.7.7.23
   N-Acetyl-D-glucosamine 1-phosphate + H+ + UTP => Diphosphate + UDP-N-acetyl-D-glucosamine  (cytosol)
   Genes: WP_066536059.1

83. UDP-N-acetylglucosamine 1-carboxyvinyltransferase, EC 2.5.1.7
   Phosphoenolpyruvate + UDP-N-acetyl-D-glucosamine => Phosphate + UDP-N-acetyl-3-O-(1-carboxyvinyl)-D-glucosamine  (cytosol)
   Genes: WP_066535289.1 or WP_066539550.1

84. UDP-N-acetylenolpyruvoylglucosamine reductase, EC 1.3.1.98
   H+ + Nicotinamide adenine dinucleotide phosphate - reduced + UDP-N-acetyl-3-O-(1-carboxyvinyl)-D-glucosamine => Nicotinamide adenine dinucleotide phosphate + UDP-N-acetylmuramate  (cytosol)
   Genes: WP_066541417.1

85. UDP-N-acetylmuramoyl-L-alanine synthetase, EC 6.3.2.8
   L-Alanine + ATP + UDP-N-acetylmuramate => ADP + H+ + Phosphate + UDP-N-acetylmuramoyl-L-alanine  (cytosol)
   Genes: WP_066533538.1

86. UDP-N-acetylmuramoyl-L-alanyl-D-glutamate synthetase, EC 6.3.2.9
   ATP + D-Glutamate + UDP-N-acetylmuramoyl-L-alanine => ADP + H+ + Phosphate + UDP-N-acetylmuramoyl-L-alanyl-D-glutamate  (cytosol)
   Genes: WP_066536375.1

87. UDP-N-acetylmuramoyl-L-alanyl-D-glutamyl-meso-2,6-diaminopimelate synthetase, EC 6.3.2.13
   Meso-2,6-Diaminoheptanedioate + ATP + UDP-N-acetylmuramoyl-L-alanyl-D-glutamate => ADP + H+ + Phosphate + UDP-N-acetylmuramoyl-L-alanyl-D-gamma-glutamyl-meso-2,6-diaminopimelate  (cytosol)
   Genes: WP_066536402.1 or WP_066537739.1

88. Alpha-D-glucose cytidylyltransferase, EC 2.7.7.33
   CTP + D-Glucose 1-phosphate + H+ <=> Diphosphate + CDP-glucose  (cytosol)

89. CDP glucose 4 6 dehydratase, EC 4.2.1.45
   CDP-glucose => H2O + CDP-4-dehydro-6-deoxy-D-glucose  (cytosol)

90. CDP 4 dehydro 6 deoxyglucose reductase
   H+ + Nicotinamide adenine dinucleotide - reduced + CDP-4-dehydro-6-deoxy-D-glucose => H2O + Nicotinamide adenine dinucleotide + CDP-4-dehydro-3-6-dideoxy-D-glucose  (cytosol)

91. CDP abequose synthase
   H+ + Nicotinamide adenine dinucleotide - reduced + CDP-4-dehydro-3-6-dideoxy-D-glucose => Nicotinamide adenine dinucleotide + CDP-abequose  (cytosol)

92. Glucose-1-phosphate thymidylyltransferase, EC 2.7.7.24
   DTTP + D-Glucose 1-phosphate + H+ => DTDPglucose + Diphosphate  (cytosol)
   Genes: WP_066533941.1

93. DTDPglucose 4,6-dehydratase, EC 4.2.1.46
   DTDPglucose => DTDP-4-dehydro-6-deoxy-D-glucose + H2O  (cytosol)
   Genes: WP_066533916.1 or WP_066533938.1

94. DTDP-4-dehydrorhamnose 3,5-epimerase, EC 5.1.3.13
   DTDP-4-dehydro-6-deoxy-D-glucose => DTDP-4-dehydro-6-deoxy-L-mannose  (cytosol)

95. DTDP-4-dehydrorhamnose reductase, EC 1.1.1.133
   DTDP-4-dehydro-6-deoxy-L-mannose + H+ + Nicotinamide adenine dinucleotide phosphate - reduced => DTDP-L-rhamnose + Nicotinamide adenine dinucleotide phosphate  (cytosol)

96. UTP-glucose-1-phosphate uridylyltransferase (irreversible), EC 2.7.7.9
   D-Glucose 1-phosphate + H+ + UTP => Diphosphate + UDPglucose  (cytosol)
   Genes: WP_066536397.1

97. Glutamine-fructose-6-phosphate transaminase, EC 2.6.1.16
   D-Fructose 6-phosphate + L-Glutamine => D-Glucosamine 6-phosphate + L-Glutamate  (cytosol)
   Genes: WP_066539464.1

98. Phosphoglucosamine mutase, EC 5.4.2.10
   D-Glucosamine 1-phosphate <=> D-Glucosamine 6-phosphate  (cytosol)
   Genes: WP_066538107.1

99. Glutamate racemase, EC 5.1.1.3
   D-Glutamate <=> L-Glutamate  (cytosol)
   Genes: WP_066539440.1

100. Murein D,D-carboxypeptidase (murein5p3p) (periplasm), EC 3.4.16.4
   H2O + Two linked disacharide pentapeptide and tripeptide murein units (uncrosslinked, middle of chain) => D-Alanine + Two linked disacharide tetrapeptide and tripeptide murein units (uncrosslinked, middle of chain)  (extracellular space)
   Genes: WP_066535321.1 or WP_084384377.1

101. Murein polymerizing transglycosylase
   2 Undecaprenyl-diphospho-N-acetylmuramoyl-(N-acetylglucosamine)-L-ala-D-glu-meso-2,6-diaminopimeloyl-D-ala-D-ala => 2 H+ + Two linked disacharide pentapeptide murein units (uncrosslinked, middle of chain) + 2 Undecaprenyl diphosphate  (extracellular space)
   Genes: WP_084384204.1

102. Murein crosslinking transpeptidase 1A:(A2pm->D-ala) (periplasm)
   Two linked disacharide pentapeptide murein units (uncrosslinked, middle of chain) => D-Alanine + Two disacharide linked murein units, pentapeptide crosslinked tetrapeptide (A2pm->D-ala) (middle of chain)  (extracellular space)
   Genes: WP_084384204.1

103. Murein D,D-carboxypeptidase (murein5px4p) (periplasm), EC 3.4.16.4
   H2O + Two disacharide linked murein units, pentapeptide crosslinked tetrapeptide (A2pm->D-ala) (middle of chain) => D-Alanine + Two disacharide linked murein units, tetrapeptide corsslinked tetrapeptide (A2pm->D-ala) (middle of chain)  (extracellular space)
   Genes: WP_066535321.1 or WP_084384377.1

104. Murein crosslinking transpeptidase 1B:(A2pm->A2pm) (periplasm)
   Two linked disacharide pentapeptide murein units (uncrosslinked, middle of chain) => D-Alanyl-D-alanine + Two disacharide linked murein units, pentapeptide corsslinked tripeptide (A2pm->A2pm) (middle of chain)  (extracellular space)
   Genes: WP_084384204.1

105. Murein D,D-carboxypeptidase (murein5p5p) (periplasm), EC 3.4.16.4
   H2O + Two linked disacharide pentapeptide murein units (uncrosslinked, middle of chain) => D-Alanine + Two linked disacharide pentapeptide and tetrapeptide murein units (uncrosslinked, middle of chain)  (extracellular space)
   Genes: WP_066535321.1 or WP_084384377.1

106. Murein D,D-carboxypeptidase (murein5p4p) (periplasm), EC 3.4.16.4
   H2O + Two linked disacharide pentapeptide and tetrapeptide murein units (uncrosslinked, middle of chain) => D-Alanine + Two linked disacharide tetrapeptide murein units (uncrosslinked, middle of chain)  (extracellular space)
   Genes: WP_066535321.1 or WP_084384377.1

107. Murein polymerizing transglycosylase 2 (three linked units)
   Two linked disacharide pentapeptide murein units (uncrosslinked, middle of chain) + Undecaprenyl-diphospho-N-acetylmuramoyl-(N-acetylglucosamine)-L-ala-D-glu-meso-2,6-diaminopimeloyl-D-ala-D-ala => H+ + Three linked disacharide pentapeptide murein units (uncrosslinked, middle of chain) + Undecaprenyl diphosphate  (extracellular space)
   Genes: WP_084384204.1

108. Murein crosslinking transpeptidase 1A:(A2pm->D-ala) (periplasm)
   Three linked disacharide pentapeptide murein units (uncrosslinked, middle of chain) => 2 D-Alanine + Three disacharide linked murein units (pentapeptide crosslinked tetrapeptide (A2pm->D-ala) tetrapeptide corsslinked tetrapeptide (A2pm->D-ala)) (middle of chain)  (extracellular space)
   Genes: WP_084384204.1

109. Murein D,D-carboxypeptidase (murein5px4px4p) (periplasm), EC 3.4.16.4
   H2O + Three disacharide linked murein units (pentapeptide crosslinked tetrapeptide (A2pm->D-ala) tetrapeptide corsslinked tetrapeptide (A2pm->D-ala)) (middle of chain) => D-Alanine + Three disacharide linked murein units (tetrapeptide crosslinked tetrapeptide (A2pm->D-ala) & tetrapeptide corsslinked tetrapeptide (A2pm->D-ala)) (middle of chain)  (extracellular space)
   Genes: WP_066535321.1 or WP_084384377.1

110. Undecaprenyl-diphosphatase (periplasm)
   H2O + Undecaprenyl diphosphate => H+ + Phosphate + Undecaprenyl phosphate  (extracellular space)
   Genes: WP_066533860.1

111. O-antigen Acetyl-Transferase
   Acetyl-CoA + Undecaprenyl diphosphate galactose-rhamnose-mannose-abequose => Coenzyme A + Undecaprenyl diphosphate galactose-rhamnose-mannose-abequose-acetyl  (cytosol)

112. Undecaprenyl-diphosphatase
   H2O + Undecaprenyl diphosphate => H+ + Phosphate + Undecaprenyl phosphate  (cytosol)
   Genes: WP_066533860.1

113. GDP-mannose phyrophosphatase, EC 3.6.1.21
   GDP-D-mannose + H2O => GMP + 2 H+ + D-Mannose 1-phosphate  (cytosol)

114. Mannose-1-phosphate guanylyltransferase (GDP), EC 2.7.7.22
   GDP + H+ + D-Mannose 1-phosphate => GDP-D-mannose + Phosphate  (cytosol)
   Genes: WP_084384173.1 or WP_084384616.1

Subsystem: Cell Envelope Biosynthesis